Cardiolipin Biosynthesis CL(20:3(11Z,14Z,17Z)/20:5(5Z,8Z,11Z,14Z,17Z)/18:1(9Z)/22:5(4Z,7Z,10Z,13Z,16Z)) (SMP0251758)

Organism: Homo sapiens
Category: Metabolite Pathway / Metabolic

Description
Cardiolipin (CL) is an important component of the inner mitochondrial membrane where it constitutes about 20% of the total lipid composition. It is essential for the optimal function of numerous enzymes that are involved in mitochondrial energy metabolism (Wikipedia). Cardiolipin biosynthesis occurs mainly in the mitochondria, but there also exists an alternative synthesis route for CDP-diacylglycerol that takes place in the endoplasmic reticulum. This second route may supplement this pathway. All membrane-localized enzymes are coloured dark green in the image. First, dihydroxyacetone phosphate (or glycerone phosphate) from glycolysis is used by the cytosolic enzyme glycerol-3-phosphate dehydrogenase [NAD(+)] to synthesize sn-glycerol 3-phosphate. Second, the mitochondrial outer membrane enzyme glycerol-3-phosphate acyltransferase esterifies an acyl-group to the sn-1 position of sn-glycerol 3-phosphate to form 1-acyl-sn-glycerol 3-phosphate (lysophosphatidic acid or LPA). Third, the enzyme 1-acyl-sn-glycerol-3-phosphate acyltransferase converts LPA into phosphatidic acid (PA or 1,2-diacyl-sn-glycerol 3-phosphate) by esterifying an acyl-group to the sn-2 position of the glycerol backbone. PA is then transferred to the inner mitochondrial membrane to continue cardiolipin synthesis. Fourth, magnesium-dependent phosphatidate cytidylyltransferase catalyzes the conversion of PA into CDP-diacylglycerol. Fifth, CDP-diacylglycerol--glycerol-3-phosphate 3-phosphatidyltransferase synthesizes phosphatidylglycerophosphate (PGP). Sixth, phosphatidylglycerophosphatase and protein-tyrosine phosphatase dephosphorylates PGP to form phosphatidylglycerol (PG). Last, cardiolipin synthase catalyzes the synthesis of cardiolipin by transferring a phosphatidyl group from a second CDP-diacylglycerol to PG. It requires a divalent metal cation cofactor.

Reactions among these elements
1. Dihydroxyacetone phosphate + NADH => Glycerol 3-phosphate + NAD; enzyme: Glycerol-3-phosphate dehydrogenase [NAD(+)], cytoplasmic (GPD1)

Proteins
Glycerol-3-phosphate dehydrogenase [NAD(+)], cytoplasmic (GPD1, P21695); 1-Acyl-sn-glycerol-3-phosphate acyltransferase epsilon (AGPAT5, Q9NUQ2); Phosphatidate cytidylyltransferase 2 (CDS2, O95674); CDP-diacylglycerol--glycerol-3-phosphate 3-phosphatidyltransferase, mitochondrial (PGS1, Q32NB8); Phosphatidylglycerophosphatase and protein-tyrosine phosphatase 1 (PTPMT1, Q8WUK0); Cardiolipin synthase (CRLS1, Q9UJA2); Glycerol-3-phosphate acyltransferase

Genes in the diagram
GPAM

Metabolites
CDP-DG(18:1(9Z)/22:5(4Z,7Z,10Z,13Z,16Z)); Coenzyme A; Cytidine monophosphate; Cytidine triphosphate; Dihydroxyacetone phosphate; Eicosapentaenoyl-CoA; Eicosatrienoyl-CoA; Glycerol 3-phosphate; Hydrogen Ion; NAD; NADH; PG(16:0/16:0); Phosphate; Pyrophosphate; Water

References
PMID 16678169, PMID 21173190, PMID 22409430, PMID 18238778, PMID 24549054, PMID 7772607, PMID 14702039, PMID 17974005